One subsystem of Gut microbiome atlas model msp_1045, a genome-scale metabolic model of Prevotella sp. CAG:1320 (metagenomic species pangenome msp_1045): 18 reactions.
The model file names no subsystems; reactions are grouped by the subsystem or pathway that their identifiers have in BiGG, VMH, KEGG or MetaCyc, so a group may be only a fragment of its pathway.

1. beta-D-Glucoside glucohydrolase, EC 3.2.1.21
   H2O + CELB => 2 beta-D-Glucose  (cytosol)

2. 1,4-beta-D-Glucan glucohydrolase, EC 3.2.1.74, 3.2.1.21
   H2O + CELB => 2 D-Glucose  (cytosol)

3. Amylomaltase (maltotriose), EC 2.4.1.25
   Maltose + Amylotriose <=> D-Glucose + Maltotetraose  (cytosol)

4. Amylomaltase (maltotetraose), EC 2.4.1.25
   Maltose + Maltotetraose <=> D-Glucose + Maltopentaose  (cytosol)

5. Amylomaltase (maltopentaose), EC 2.4.1.25
   Maltose + Maltopentaose <=> D-Glucose + Maltohexaose  (cytosol)

6. alpha,alpha-Trehalose-6-phosphate phosphoglucohydrolase, EC 3.2.1.122, 3.2.1.93
   H2O + Trehalose 6-phosphate => D-Glucose + D-glucose-6-phosphate  (cytosol)

7. UDP-D-glucuronate carboxy-lyase, EC 4.1.1.35
   H+ + UDPglucuronate <=> CO2 + UDP-xylose  (cytosol)

8. UDPglucuronate 4-epimerase, EC 5.1.3.6
   UDPglucuronate <=> UDPgalacturonate  (cytosol)

9. beta-D-Glucose 1-phosphate 1,6-phosphomutase, EC 5.4.2.6
   beta-D-Glucose 1-phosphate <=> beta-D-Glucose 6-phosphate  (cytosol)

10. Dextrin 6-alpha-D-glucanohydrolase, EC 3.2.1.33
   H2O + Starch => D-Glucose + Amylose  (cytosol)

11. 1,4-alpha-D-Glucan:orthophosphate alpha-D-glucosyltransferase, EC 2.4.1.1
   Phosphate + H+ + Starch <=> Glucose-1-phosphate + Amylose  (cytosol)

12. ATP:alpha-D-glucose-1-phosphate adenyltransferase, EC 2.7.7.27
   ATP + Glucose-1-phosphate <=> PPi + ADPglucose  (cytosol)

13. CTP:D-glucose-1-phosphate cytidylyltransferase, EC 2.7.7.33
   CTP + Glucose-1-phosphate <=> PPi + CDP-glucose  (cytosol)

14. Cyclomaltodextrin dextrin-hydrolase (decyclizing), EC 3.2.1.54
   H2O + Cyclomaltodextrin => Maltodextrin  (cytosol)

15. D-Glucoside glucohydrolase, EC 3.2.1.21
   H2O + D-Glucoside => D-Glucose + ROH  (cytosol)

16. 1,4-alpha-D-Glucan maltohydrolase, EC 3.2.1.2
   Starch => 4 D-Glucose + Maltose  (cytosol)

17. alpha-D-Glucoside glucohydrolase, EC 3.2.1.20
   H2O + Maltose => 2 D-Glucose  (cytosol)

18. Maltose alpha-D-glucosylmutase, EC 5.4.99.16
   Maltose <=> TRHL  (cytosol)

Subsystem: Starch and sucrose metabolism